ppGpp biosynthesis in Streptococcus gallolyticus subsp. gallolyticus DSM 16831
Subsystem of Generated by homology with MetaCyc database (JunGeng/Microbiota-D3), a genome-scale metabolic model of Streptococcus gallolyticus subsp. gallolyticus DSM 16831. It holds 3 reactions and 1 gene.

- pppGpp + H2O → GTP + diphosphate + H+ in the system. guanosine 3'-diphosphate 5'-triphosphate 3'-diphosphatase (EC 3.1.7.2), encoded by WP_077495988.1. PMID 365225.
- ATP + GDP → AMP + ppGpp in the system. GDP diphosphokinase;GDP pyrophosphokinase (EC 2.7.6.5), encoded by WP_077495988.1.
- ppGpp + H2O → GDP + diphosphate + H+ in the system. guanosine-3',5'-bis(diphosphate) 3'-diphosphatase (EC 3.1.7.2), encoded by WP_077495988.1.